One subsystem of Soybean_GSMM (LucianaMartins26/DielModels), a genome-scale metabolic model of an organism or community that the file does not name: 4 reactions and 1 gene.
The model file names no subsystems; reactions are grouped by the subsystem or pathway that their identifiers have in BiGG, VMH, KEGG or MetaCyc, so a group may be only a fragment of its pathway.

- caffeoyl-CoA + pelargonidin-3,5-di-O-β-D-glucoside => CoA + bisdemalonylsalvianin in the cytosol. RXN-8138, encoded by GN7V-66780.
- bisdemalonylsalvianin + malonyl-CoA => CoA + monodemalonylsalvianin in the cytosol. malonyl-CoA:pelargonidin-3-O-(6-caffeoyl-beta-D-glucoside)-5-O-beta-, no gene assigned.
- monodemalonylsalvianin + malonyl-CoA => CoA + salvianin in the cytosol. pelargonidin 3-O-(6-caffeoylglucoside) 5-O-(6-O-malonylglucoside) 4'''-malonyltransferase, no gene assigned.
- UDP-α-D-glucose + pelargonidin 3-O-β-D-caffeoylglucoside => bisdemalonylsalvianin + H+ + UDP in the cytosol. RXN-8140, no gene assigned.

Subsystem: salvianin biosynthesis